# Valine, leucine and isoleucine biosynthesis - Bifidobacterium longum subsp. longum BBMN68
KEGG pathway blb00290
Organism: Bifidobacterium longum subsp. longum BBMN68 (Prokaryotes > Bacteria > Actinomycetota > Bifidobacterium)
The steps and any description are KEGG's general ones. This genome's genes are matched to them by orthology.
Class: Metabolism > Amino acid metabolism

Valine/isoleucine biosynthesis, pyruvate => valine / 2-oxobutanoate => isoleucine (module M00019, complete in this genome):
(1) Pyruvate => (S)-2-Acetolactate. (S)-2-Acetolactate + CO2 <=> 2 Pyruvate (R00226, EC 2.2.1.6). Catalysed by acetolactate synthase I/II/III large subunit: ilvB (BBMN68_1058); acetolactate synthase I/III small subunit: ilvH (BBMN68_1059).
(2) (S)-2-Acetolactate <=> 3-Hydroxy-3-methyl-2-oxobutanoic acid (R05071, EC 1.1.1.86). Catalysed by ketol-acid reductoisomerase: ilvC1 (BBMN68_1262), ilvC2 (BBMN68_1263).
(3) 3-Hydroxy-3-methyl-2-oxobutanoic acid <=> (R)-2,3-Dihydroxy-3-methylbutanoate. (R)-2,3-Dihydroxy-3-methylbutanoate + NADP+ <=> 3-Hydroxy-3-methyl-2-oxobutanoic acid + NADPH + H+ (R04440, EC 1.1.1.86). Catalysed by ketol-acid reductoisomerase: ilvC1, ilvC2.
  Alternative to steps 2-3: (S)-2-Acetolactate => (R)-2,3-Dihydroxy-3-methylbutanoate. (R)-2,3-Dihydroxy-3-methylbutanoate + NADP+ <=> (S)-2-Acetolactate + NADPH + H+ (R04439, EC 1.1.1.86). Catalysed by ketol-acid reductoisomerase: ilvC1, ilvC2.
(4) (R)-2,3-Dihydroxy-3-methylbutanoate => 3-Methyl-2-oxobutanoic acid. (R)-2,3-Dihydroxy-3-methylbutanoate <=> 3-Methyl-2-oxobutanoic acid + H2O (R04441, EC 4.2.1.9). Catalysed by dihydroxy-acid dehydratase: ilvD (BBMN68_16).
(5) 3-Methyl-2-oxobutanoic acid => L-Valine. L-Valine + 2-Oxoglutarate <=> 3-Methyl-2-oxobutanoic acid + L-Glutamate (R01214, EC 2.6.1.42). Catalysed by branched-chain amino acid aminotransferase: ilvE (BBMN68_592).
(6) New starting compound: 2-Oxobutanoate => (S)-2-Aceto-2-hydroxybutanoate. Pyruvate + 2-Oxobutanoate <=> (S)-2-Aceto-2-hydroxybutanoate + CO2 (R08648, EC 2.2.1.6). Catalysed by acetolactate synthase I/II/III large subunit: ilvB; acetolactate synthase I/III small subunit: ilvH.
(7) (S)-2-Aceto-2-hydroxybutanoate <=> (R)-3-Hydroxy-3-methyl-2-oxopentanoate (R05069, EC 1.1.1.86). Catalysed by ketol-acid reductoisomerase: ilvC1, ilvC2.
(8) (R)-3-Hydroxy-3-methyl-2-oxopentanoate <=> (R)-2,3-Dihydroxy-3-methylpentanoate. (R)-2,3-Dihydroxy-3-methylpentanoate + NADP+ <=> (R)-3-Hydroxy-3-methyl-2-oxopentanoate + NADPH + H+ (R05068, EC 1.1.1.86). Catalysed by ketol-acid reductoisomerase: ilvC1, ilvC2.
(9) (R)-2,3-Dihydroxy-3-methylpentanoate => (S)-3-Methyl-2-oxopentanoic acid. (R)-2,3-Dihydroxy-3-methylpentanoate <=> (S)-3-Methyl-2-oxopentanoic acid + H2O (R05070, EC 4.2.1.9). Catalysed by dihydroxy-acid dehydratase: ilvD.
(10) (S)-3-Methyl-2-oxopentanoic acid => L-Isoleucine. L-Isoleucine + 2-Oxoglutarate <=> (S)-3-Methyl-2-oxopentanoic acid + L-Glutamate (R02199, EC 2.6.1.42). Catalysed by branched-chain amino acid aminotransferase: ilvE.

Leucine biosynthesis, 2-oxoisovalerate => 2-oxoisocaproate (module M00432, complete in this genome):
(1) 3-Methyl-2-oxobutanoic acid + Acetyl-CoA => alpha-Isopropylmalate. alpha-Isopropylmalate + CoA <=> Acetyl-CoA + 3-Methyl-2-oxobutanoic acid + H2O (R01213, EC 2.3.3.13). Catalysed by 2-isopropylmalate synthase: leuA (BBMN68_1222).
(2) alpha-Isopropylmalate <=> (2R,3S)-3-Isopropylmalate. alpha-Isopropylmalate <=> 2-Isopropylmaleate + H2O (R03968, EC 4.2.1.33). Catalysed by 3-isopropylmalate/(R)-2-methylmalate dehydratase large subunit: leuC (BBMN68_1521); 3-isopropylmalate/(R)-2-methylmalate dehydratase small subunit: leuD (BBMN68_1522). Then: (2R,3S)-3-Isopropylmalate <=> 2-Isopropylmaleate + H2O (R04001, EC 4.2.1.33). Catalysed by 3-isopropylmalate/(R)-2-methylmalate dehydratase large subunit: leuC; 3-isopropylmalate/(R)-2-methylmalate dehydratase small subunit: leuD.
(3) (2R,3S)-3-Isopropylmalate => 4-Methyl-2-oxopentanoate. (2R,3S)-3-Isopropylmalate + NAD+ <=> (2S)-2-Isopropyl-3-oxosuccinate + NADH + H+ (R04426, EC 1.1.1.85). Catalysed by 3-isopropylmalate dehydrogenase: leuB (BBMN68_984). Then: 4-Methyl-2-oxopentanoate + CO2 <=> (2S)-2-Isopropyl-3-oxosuccinate (R01652). Non-enzymatic.

Isoleucine biosynthesis, pyruvate => 2-oxobutanoate (module M00535, partly present):
(1) Pyruvate => (R)-2-Methylmalate. Reaction R07399. No gene is listed for this step.
(2) (R)-2-Methylmalate => 2-Methylmaleate. (R)-2-Methylmalate <=> 2-Methylmaleate + H2O (R03896, EC 4.2.1.35). Catalysed by 3-isopropylmalate/(R)-2-methylmalate dehydratase large subunit: leuC; 3-isopropylmalate/(R)-2-methylmalate dehydratase small subunit: leuD.
(3) 2-Methylmaleate => D-erythro-3-Methylmalate. 2-Methylmaleate + H2O <=> D-erythro-3-Methylmalate (R03898, EC 4.2.1.35). Catalysed by 3-isopropylmalate/(R)-2-methylmalate dehydratase large subunit: leuC; 3-isopropylmalate/(R)-2-methylmalate dehydratase small subunit: leuD.
(4) D-erythro-3-Methylmalate => 2-Oxobutanoate. 2-Oxobutanoate + CO2 + NADH + H+ <=> D-erythro-3-Methylmalate + NAD+ (R00994, EC 1.1.1.85). Catalysed by 3-isopropylmalate dehydrogenase: leuB.

Further reactions:
  L-Threonine => 2-Oxobutanoate. L-Threonine <=> 2-Oxobutanoate + Ammonia (R00996, EC 4.3.1.19). Catalysed by threonine dehydratase: ilvA (BBMN68_1431).
  3-Methyl-2-oxobutanoic acid <=> L-Valine. L-Valine + Pyruvate <=> 3-Methyl-2-oxobutanoic acid + L-Alanine (R01215, EC 2.6.1.66). Catalysed by alanine-synthesizing transaminase: BBMN68_404.
  L-Leucine <=> 4-Methyl-2-oxopentanoate. L-Leucine + 2-Oxoglutarate <=> 4-Methyl-2-oxopentanoate + L-Glutamate (R01090, EC 2.6.1.42). Catalysed by branched-chain amino acid aminotransferase: ilvE.

Compounds on the reference map, across all species:
Pyruvate; Acetyl-CoA; 2-Oxobutanoate; L-Leucine; 3-Methyl-2-oxobutanoic acid; L-Valine; L-Threonine; 4-Methyl-2-oxopentanoate; L-Isoleucine; (S)-3-Methyl-2-oxopentanoic acid; 2-Methylmaleate; alpha-Isopropylmalate; (R)-2-Methylmalate; 2-Isopropylmaleate; 3-Hydroxy-3-methyl-2-oxobutanoic acid; (2S)-2-Isopropyl-3-oxosuccinate; (R)-2,3-Dihydroxy-3-methylbutanoate; (2R,3S)-3-Isopropylmalate; (S)-2-Aceto-2-hydroxybutanoate; (R)-2,3-Dihydroxy-3-methylpentanoate; (S)-2-Acetolactate; D-erythro-3-Methylmalate; (R)-3-Hydroxy-3-methyl-2-oxopentanoate

Modules complete in this genome:
  Valine/isoleucine biosynthesis, pyruvate => valine / 2-oxobutanoate => isoleucine (M00019)
  Isoleucine biosynthesis, threonine => 2-oxobutanoate => isoleucine (M00570)
  Leucine biosynthesis, 2-oxoisovalerate => 2-oxoisocaproate (M00432)

Related pathways:
  Glycine, serine and threonine metabolism; Valine, leucine and isoleucine degradation; Pyruvate metabolism
